One subsystem of SRR9274808.asm1 (Gibbons-Lab/2021_microbiome_course_data), a genome-scale metabolic model of an organism or community that the file does not name: 4 reactions and 4 genes.
The model file names no subsystems; reactions are grouped by the subsystem or pathway that their identifiers have in BiGG, VMH, KEGG or MetaCyc, so a group may be only a fragment of its pathway.

1. 1,3-propanediol dehydrogenase, EC 1.1.1.202
   3-Hydroxypropanal + H+ + NADH ⇌ 1,3-Propanediol + NAD+  (cytosol)
   Genes: k141_44_271

2. Fumarate reductase / succinate dehydrogenase (irreversible) (periplasmic, membrane potential dissipating)
   2 H+ [periplasm] + Menaquinone 8 [cytosol] + Succinate [cytosol] → Fumarate [cytosol] + 2 H+ [cytosol] + Menaquinol 8 [cytosol]
   Genes: k141_44_76 and k141_44_77

3. Isobutyryl-CoA mutase, EC 5.4.99.13
   Butanoyl-CoA ⇌ Isobutyryl-CoA  (cytosol)

4. Pyruvate,phosphate dikinase., EC 2.7.9.1
   ATP + Phosphate + Pyruvate → AMP + H+ + Phosphoenolpyruvate + Diphosphate  (cytosol)
   Genes: k141_16_91

Subsystem: Central Metabolism